Taurine and hypotaurine metabolism in Halobacillus halophilus (strain ATCC 35676 / DSM 2266 / JCM 20832 / NBRC 102448/ NCIMB 2269)
Subsystem of Path2Models BMID000000142604, a genome-scale metabolic model of Halobacillus halophilus (strain ATCC 35676 / DSM 2266 / JCM 20832 / NBRC 102448/ NCIMB 2269). It holds 5 reactions and 10 genes.
The model assigns no subsystems; reactions are grouped by the KEGG pathway of their KEGG reaction, so a group may be only a fragment of its pathway. Arrows are two-way because the pipeline did not curate directions.

- H2O + L-alanine zwitterion + NAD(+) ⇌ H(+) + NADH(2-) + NH4(+) + pyruvate in the intracellular. L-Alanine:NAD+ oxidoreductase (deaminating) (EC 1.4.1.1), encoded by HBHAL_3781 or HBHAL_5093.
- H2O + NAD(+) + L-glutamate ⇌ H(+) + NADH(2-) + NH4(+) + 2-oxoglutarate in the intracellular. L-glutamate:NAD+ oxidoreductase (deaminating) (EC 1.4.1.2, 1.4.1.3, 1.4.1.4), encoded by HBHAL_3308 or HBHAL_2643 or HBHAL_3251 or HBHAL_4982.
- CoA + acetyl phosphate(2-) ⇌ acetyl-CoA(4-) + phosphate in the intracellular. acetyl-CoA:phosphate acetyltransferase (EC 2.3.1.8), encoded by HBHAL_4658.
- taurine + (5-L-Glutamyl)-peptide ⇌ a peptide + 5-Glutamyl-taurine in the intracellular. (5-L-glutamyl)-peptide:taurine 5-glutamyltransferase (EC 2.3.2.2), encoded by HBHAL_1775 or HBHAL_4230.
- acetyl phosphate(2-) + ADP ⇌ acetate + ATP in the intracellular. ATP:acetate phosphotransferase (EC 2.7.2.1, 2.7.2.15), encoded by HBHAL_3788.

Genes: HBHAL_3781, HBHAL_5093, HBHAL_3308, HBHAL_2643, HBHAL_3251, HBHAL_4982, HBHAL_4658, HBHAL_1775, HBHAL_4230, HBHAL_3788